One subsystem of iCW773_exchangefunction_psilocybin (27410/group-assignment-2021-Group-13-Psilocybin-production-in-Corynebacterium-glutamicum), a genome-scale metabolic model of Corynebacterium glutamicum ATCC 13032: 13 reactions and 15 genes.
The model file names no subsystems; reactions are grouped by the subsystem or pathway that their identifiers have in BiGG, VMH, KEGG or MetaCyc, so a group may be only a fragment of its pathway.

1. aspartate_Semialdehyde dehydrogenase, EC 1.2.1.11
   L_Aspartate 4_Semialdehyde + Nicotinamide adenine dinucleotide phosphate + Phosphate ⇌ 4-Phospho L aspartate + H+ + Nicotinamide adenine dinucleotide phosphate - reduced  (cytosol)
   Genes: cg0307

2. aspartokinase, EC 2.7.2.4
   L_Aspartate + ATP → 4-Phospho L aspartate + ADP  (cytosol)
   Genes: cg0306

3. dihydrodipicolinate synthase
   L_Aspartate 4_Semialdehyde + Pyruvate → 2,3_Dihydrodipicolinate + 2 H2O + H+  (cytosol)
   Genes: cg2161

4. dihydrodipicolinate reductase (NADPH), EC 1.3.1.26
   2,3_Dihydrodipicolinate + H+ + Nicotinamide adenine dinucleotide phosphate - reduced → Nicotinamide adenine dinucleotide phosphate + 2,3,4,5-Tetrahydrodipicolinate  (cytosol)
   Genes: cg2163

5. diaminopimelate dehydrogenase
   2 H+ + Nicotinamide adenine dinucleotide phosphate - reduced + Ammonium + 2,3,4,5-Tetrahydrodipicolinate → meso-2,6_Diaminoheptanedioate + Nicotinamide adenine dinucleotide phosphate  (cytosol)
   Genes: cg2900

6. diaminopimelate decarboxylase, EC 4.1.1.20
   meso-2,6_Diaminoheptanedioate + H+ → CO2 + L_Lysine  (cytosol)
   Genes: cg1334 and cg2343

7. tetrahydrodipicolinate succinylase, EC 2.3.1.117
   H2O + SuccinyL_CoA + 2,3,4,5-Tetrahydrodipicolinate → Coenzyme A + N SuccinyL 2 L amino-6-oxoheptanedioate  (cytosol)
   Genes: cg1256 and cg1259

8. succinyldiaminopimelate transaminase, EC 2.6.1.17
   L_Glutamate + N SuccinyL 2 L amino-6-oxoheptanedioate → 2-Oxoglutarate + N SuccinyL LL 2,6 Diaminoheptanedioate  (cytosol)
   Genes: cg0931

9. succinyL_diaminopimelate desuccinylase, EC 3.5.1.18
   H2O + N SuccinyL LL 2,6 Diaminoheptanedioate → LL 2,6 Diaminoheptanedioate + Succinate  (cytosol)
   Genes: cg1260

10. diaminopimelate epimerase, EC 5.1.1.7
   LL 2,6 Diaminoheptanedioate → meso-2,6_Diaminoheptanedioate  (cytosol)
   Genes: cg2129

11. homoserine dehydrogenase (NADPH), EC 1.1.1.3
   L_Aspartate 4_Semialdehyde + H+ + Nicotinamide adenine dinucleotide phosphate - reduced → L_Homoserine + Nicotinamide adenine dinucleotide phosphate  (cytosol)
   Genes: cg1337

12. homoserine kinase, EC 2.7.1.39
   ATP + L_Homoserine → ADP + H+ + O-Phospho L homoserine  (cytosol)
   Genes: cg1337 and cg1338

13. threonine synthase, EC 4.2.3.1
   H2O + O-Phospho L homoserine → Phosphate + L_Threonine  (cytosol)
   Genes: cg2437

Genes: cg0307, cg0306, cg1334, cg2343, cg2900, cg2129, cg2163, cg2161, cg1337, cg1338, cg1260, cg0931, cg1256, cg1259, cg2437

Subsystem: Threonine and Lysine Metabolism